A KEGG organism pathway
Organism: Mycobacterium tuberculosis CCDC5180 (Prokaryotes > Bacteria > Actinomycetota > Mycobacterium)
The steps and any description are KEGG's general ones. This genome's genes are matched to them by orthology.

## Reaction sequence 1
1) D-Fructose 6-phosphate => D-Glucosamine 6-phosphate. L-Glutamine + D-Fructose 6-phosphate <=> L-Glutamate + D-Glucosamine 6-phosphate (R00768, EC 2.6.1.16). Catalysed by glutamine---fructose-6-phosphate transaminase (isomerizing): CCDC5180_3136.
2) D-Glucosamine 6-phosphate => alpha-D-Glucosamine 1-phosphate. alpha-D-Glucosamine 1-phosphate <=> D-Glucosamine 6-phosphate (R02060, EC 5.4.2.10). Catalysed by phosphoglucosamine mutase: CCDC5180_3141.
3) alpha-D-Glucosamine 1-phosphate => N-Acetyl-alpha-D-glucosamine 1-phosphate. Acetyl-CoA + alpha-D-Glucosamine 1-phosphate <=> CoA + N-Acetyl-alpha-D-glucosamine 1-phosphate (R05332, EC 2.3.1.157). Catalysed by bifunctional UDP-N-acetylglucosamine pyrophosphorylase / glucosamine-1-phosphate N-acetyltransferase: CCDC5180_0933.
4) N-Acetyl-alpha-D-glucosamine 1-phosphate => UDP-N-acetyl-alpha-D-glucosamine. UTP + N-Acetyl-alpha-D-glucosamine 1-phosphate <=> Diphosphate + UDP-N-acetyl-alpha-D-glucosamine (R00416, EC 2.7.7.23). Catalysed by bifunctional UDP-N-acetylglucosamine pyrophosphorylase / glucosamine-1-phosphate N-acetyltransferase: CCDC5180_0933.
5) UDP-N-acetyl-alpha-D-glucosamine => UDP-N-acetyl-3-(1-carboxyvinyl)-D-glucosamine. Phosphoenolpyruvate + UDP-N-acetyl-alpha-D-glucosamine <=> UDP-N-acetyl-3-(1-carboxyvinyl)-D-glucosamine + Orthophosphate (R00660, EC 2.5.1.7). Catalysed by UDP-N-acetylglucosamine 1-carboxyvinyltransferase: CCDC5180_1208.
6) UDP-N-acetyl-3-(1-carboxyvinyl)-D-glucosamine => UDP-N-acetylmuramate. UDP-N-acetylmuramate + NAD+ <=> UDP-N-acetyl-3-(1-carboxyvinyl)-D-glucosamine + NADH + H+ (R03191, EC 1.3.1.98). Catalysed by UDP-N-acetylmuramate dehydrogenase: CCDC5180_0444. Alternatively: UDP-N-acetylmuramate + NADP+ <=> UDP-N-acetyl-3-(1-carboxyvinyl)-D-glucosamine + NADPH + H+ (R03192, EC 1.3.1.98). Catalysed by UDP-N-acetylmuramate dehydrogenase: CCDC5180_0444.

## Reaction sequence 2
1) alpha-D-Glucose => alpha-D-Glucose 6-phosphate. ATP + alpha-D-Glucose <=> ADP + alpha-D-Glucose 6-phosphate (R01786, EC 2.7.1.2). Catalysed by glucokinase: CCDC5180_0600. Alternatively: Polyphosphate + alpha-D-Glucose <=> Polyphosphate + alpha-D-Glucose 6-phosphate (R02189, EC 2.7.1.63). Catalysed by polyphosphate glucokinase: CCDC5180_2453.
2) alpha-D-Glucose 6-phosphate => D-Glucose 1-phosphate. D-Glucose 1-phosphate <=> alpha-D-Glucose 6-phosphate (R00959, EC 5.4.2.2). Catalysed by phosphoglucomutase: CCDC5180_2789.
3) D-Glucose 1-phosphate => UDP-glucose. UTP + D-Glucose 1-phosphate <=> Diphosphate + UDP-glucose (R00289, EC 2.7.7.9). Catalysed by UTP--glucose-1-phosphate uridylyltransferase: CCDC5180_0909.

## Reaction sequence 3
1) D-Glucose 1-phosphate => dTDP-glucose. dTTP + D-Glucose 1-phosphate <=> Diphosphate + dTDP-glucose (R02328, EC 2.7.7.24). Catalysed by glucose-1-phosphate thymidylyltransferase: CCDC5180_0308.
2) dTDP-glucose => dTDP-4-oxo-6-deoxy-D-glucose. dTDP-glucose <=> dTDP-4-oxo-6-deoxy-D-glucose + H2O (R06513, EC 4.2.1.46). Catalysed by dTDP-glucose 4,6-dehydratase: CCDC5180_3161, CCDC5180_3462.
3) dTDP-4-oxo-6-deoxy-D-glucose <=> dTDP-4-dehydro-beta-L-rhamnose (R06514, EC 5.1.3.13). Catalysed by dTDP-4-dehydrorhamnose 3,5-epimerase: CCDC5180_3162.
4) dTDP-4-dehydro-beta-L-rhamnose => dTDP-L-rhamnose. dTDP-L-rhamnose + NADP+ <=> dTDP-4-dehydro-beta-L-rhamnose + NADPH + H+ (R02777, EC 1.1.1.133). Catalysed by dTDP-4-dehydrorhamnose reductase: CCDC5180_2977.

## Reaction sequence 4
1) D-Fructose 6-phosphate <=> D-Mannose 6-phosphate. D-Mannose 6-phosphate <=> D-Fructose 6-phosphate (R00772, EC 5.3.1.8). Catalysed by mannose-6-phosphate isomerase: CCDC5180_2966.
2) D-Mannose 6-phosphate <=> D-Mannose 1-phosphate (R01818, EC 5.4.2.8). Catalysed by phosphomannomutase: CCDC5180_2968, CCDC5180_3017.
3) D-Mannose 1-phosphate => GDP-mannose. GTP + D-Mannose 1-phosphate <=> Diphosphate + GDP-mannose (R00885, EC 2.7.7.13). Catalysed by mannose-1-phosphate guanylyltransferase: CCDC5180_2975.

## Reaction sequence 5
1) GDP-mannose => GDP-4-dehydro-6-deoxy-D-mannose. GDP-mannose <=> GDP-4-dehydro-6-deoxy-D-mannose + H2O (R00888, EC 4.2.1.47). Catalysed by GDPmannose 4,6-dehydratase: CCDC5180_1396.
2) GDP-4-dehydro-6-deoxy-D-mannose => GDP-6-deoxy-D-mannose. GDP-6-deoxy-D-mannose + NAD+ <=> GDP-4-dehydro-6-deoxy-D-mannose + NADH + H+ (R03397, EC 1.1.1.281). Catalysed by GDP-4-dehydro-6-deoxy-D-mannose reductase: CCDC5180_0098. Alternatively: GDP-6-deoxy-D-mannose + NADP+ <=> GDP-4-dehydro-6-deoxy-D-mannose + NADPH + H+ (R03399, EC 1.1.1.281). Catalysed by GDP-4-dehydro-6-deoxy-D-mannose reductase: CCDC5180_0098.

## Reaction sequence 6
1) alpha-D-Galactose => alpha-D-Galactose 1-phosphate. ATP + alpha-D-Galactose <=> ADP + alpha-D-Galactose 1-phosphate (R01092, EC 2.7.1.6). Catalysed by galactokinase: CCDC5180_0571.
2) alpha-D-Galactose 1-phosphate => UDP-alpha-D-galactose. UDP-glucose + alpha-D-Galactose 1-phosphate <=> D-Glucose 1-phosphate + UDP-alpha-D-galactose (R00955, EC 2.7.7.12). Catalysed by UDPglucose--hexose-1-phosphate uridylyltransferase: CCDC5180_0569.

## Reaction sequence 7
1) UDP-glucose <=> UDP-alpha-D-galactose (R00291, EC 5.1.3.2). Catalysed by UDP-glucose 4-epimerase: CCDC5180_0464, CCDC5180_3164, CCDC5180_3321.
2) UDP-alpha-D-galactose <=> UDP-alpha-D-galactofuranose (R00505, EC 5.4.99.9). Catalysed by UDP-galactopyranose mutase: CCDC5180_3487.

## Reaction sequence 8 (genes listed for only part of it)
1) Sedoheptulose 7-phosphate <=> D-glycero-alpha-D-manno-Heptose 7-phosphate (R09769, EC 5.3.1.28). Catalysed by D-sedoheptulose 7-phosphate isomerase: CCDC5180_0099.
2) D-glycero-alpha-D-manno-Heptose 7-phosphate => D-glycero-alpha-D-manno-Heptose 1,7-bisphosphate. D-glycero-alpha-D-manno-Heptose 7-phosphate + ATP <=> D-glycero-alpha-D-manno-Heptose 1,7-bisphosphate + ADP (R09770, EC 2.7.1.168). Catalysed by D-glycero-alpha-D-manno-heptose-7-phosphate kinase: CCDC5180_0100.
3) D-glycero-alpha-D-manno-Heptose 1,7-bisphosphate => D-glycero-alpha-D-manno-Heptose 1-phosphate. Reaction R09771. No gene is listed for this step.
4) D-glycero-alpha-D-manno-Heptose 1-phosphate => GDP-D-glycero-alpha-D-manno-heptose. Reaction R09772. No gene is listed for this step.

## Further reactions
  Sedoheptulose 7-phosphate <=> D-glycero-beta-D-manno-Heptose 7-phosphate (R05645, EC 5.3.1.28). Catalysed by D-sedoheptulose 7-phosphate isomerase: CCDC5180_0099.
  UDP-glucose => UDP-glucuronate. UDP-glucose + H2O + 2 NAD+ <=> UDP-glucuronate + 2 NADH + 2 H+ (R00286, EC 1.1.1.22). Catalysed by UDPglucose 6-dehydrogenase: CCDC5180_0297.
  GDP-4-dehydro-6-deoxy-D-mannose => GDP-L-fucose. GDP-L-fucose + NADP+ <=> GDP-4-dehydro-6-deoxy-D-mannose + NADPH + H+ (R05692, EC 1.1.1.271). Catalysed by GDP-L-fucose synthase: CCDC5180_1397.
  D-Glucose 1-phosphate => ADP-glucose. ATP + D-Glucose 1-phosphate <=> Diphosphate + ADP-glucose (R00948, EC 2.7.7.27). Catalysed by glucose-1-phosphate adenylyltransferase: CCDC5180_1113.
  dTDP-6-deoxy-beta-L-talose <=> dTDP-L-rhamnose (R10279, EC 5.1.3.25). Catalysed by dTDP-L-rhamnose 4-epimerase: CCDC5180_0496.
  alpha-D-Glucose 6-phosphate <=> D-Fructose 6-phosphate (R13199, EC 5.3.1.9). Catalysed by glucose-6-phosphate isomerase: CCDC5180_0865.
  UDP-L-arabinose <=> UDP-L-arabinofuranose (R09009, EC 5.4.99.9). Catalysed by UDP-galactopyranose mutase: CCDC5180_3487.

This pathway is Biosynthesis of nucleotide sugars - Mycobacterium tuberculosis CCDC5180.
KEGG pathway mtl01250
Class: Pathway map

## Modules complete in this genome
  UDP-Glc biosynthesis, Glc => UDP-Glc (M00549)
  UDP-Gal biosynthesis, Gal => UDP-Gal (M00554)
  dTDP-L-Rha biosynthesis, Glc-1P => dTDP-L-Rha (M00793)
  UDP-GlcNAc biosynthesis, prokaryotes, Fru-6P => UDP-GlcNAc (M00909)
  UDP-MurNAc biosynthesis, Fru-6P => UDP-MurNAc (M00995)
  GDP-L-Fuc biosynthesis, GDP-Man => GDP-L-Fuc (M01016)
  UDP-Galf biosynthesis, UDP-Glc => UDP-Galf (M01004)
  GDP-Man biosynthesis, Fru-6P => GDP-Man (M01000)
  GDP-D-Rha biosynthesis, GDP-Man => GDP-D-Rha (M01018)
